A KEGG organism pathway
Organism: Magnetospirillum gryphiswaldense MSR-1 v2 (Prokaryotes > Bacteria > Alphaproteobacteria > Magnetospirillum)
The steps and any description are KEGG's general ones. This genome's genes are matched to them by orthology.
Only part of this genome's gene assignments is listed here.

Reaction sequence 1
Step 1: L-Serine => O-Acetyl-L-serine. L-Serine + Acetyl-CoA <=> O-Acetyl-L-serine + CoA (R00586, EC 2.3.1.30). Catalysed by serine O-acetyltransferase: cysE (MGMSRv2__1389).
Step 2: O-Acetyl-L-serine + Hydrogen sulfide => L-Cysteine. O-Acetyl-L-serine + Hydrogen sulfide <=> L-Cysteine + Acetate (R00897, EC 2.5.1.47). Catalysed by cysteine synthase: cysK (MGMSRv2__1712), cysK (MGMSRv2__2887).

Further reactions
- Sulfate <=> Adenylyl sulfate. ATP + Sulfate <=> Diphosphate + Adenylyl sulfate (R00529, EC 2.7.7.4). Catalysed by sulfate adenylyltransferase subunit 2: cysD (MGMSRv2__0470).
- 3'-Phosphoadenylyl sulfate => Sulfite. Thioredoxin + 3'-Phosphoadenylyl sulfate <=> Thioredoxin disulfide + Sulfite + Adenosine 3',5'-bisphosphate (R02021, EC 1.8.4.8). Catalysed by phosphoadenosine phosphosulfate reductase: cysH (MGMSRv2__0469).
- Sulfite <=> Protein-trisulfide. Protein-trisulfide + NAD+ + 3 H2O <=> Protein dithiol + Sulfite + NADH + H+ (R00861, EC 1.8.1.22). Catalysed by dissimilatory sulfite reductase alpha subunit: dsrA (MGMSRv2__3912); dissimilatory sulfite reductase beta subunit: dsrB (MGMSRv2__3911).
- Protein-trisulfide <=> Hydrogen sulfide. Hydrogen sulfide + Protein dithiol + 2 p-Benzoquinone <=> Protein-trisulfide + 2 Hydroquinone (R13227, EC 1.8.5.10). Catalysed by [DsrC]-trisulfide reductase subunit K: hmeD (MGMSRv2__3905); [DsrC]-trisulfide reductase subunit O: nrfC (MGMSRv2__3902).
- 3-(Methylthio)propanoyl-CoA => 3-(Methylthio)acryloyl-CoA. 3-(Methylthio)propanoyl-CoA + Acceptor <=> 3-(Methylthio)acryloyl-CoA + Reduced acceptor (R11130, EC 1.3.99.41). Catalysed by 3-(methylsulfanyl)propanoyl-CoA dehydrogenase: MGMSRv2__1553.
- Thiosulfate => Sulfate. Thiosulfate + 5 H2O + 8 Ferricytochrome c <=> 2 Sulfate + 8 Ferrocytochrome c + 10 H+ (R10151). Catalysed by sulfur-oxidizing protein SoxZ: MGMSRv2__2085, MGMSRv2__4257.
- Hydrogen sulfide => Sulfur. Hydrogen sulfide + 2 Ferricytochrome c <=> Sulfur + 2 Ferrocytochrome c + 2 H+ (R09499, EC 1.8.2.3). Catalysed by sulfide dehydrogenase [flavocytochrome c] flavoprotein chain: fccB (MGMSRv2__0553), fccB (MGMSRv2__1259); cytochrome subunit of sulfide dehydrogenase: MGMSRv2__0552.
- 3'-Phosphoadenylyl sulfate => Adenylyl sulfate. 3'-Phosphoadenylyl sulfate + H2O <=> Adenylyl sulfate + Orthophosphate (R00508, EC 3.1.3.7). Catalysed by 3'(2'), 5'-bisphosphate nucleotidase: cysQ (MGMSRv2__3996).
- O-Succinyl-L-homoserine + Hydrogen sulfide => Succinate + L-Homocysteine. O-Succinyl-L-homoserine + Hydrogen sulfide <=> L-Homocysteine + Succinate (R01288, EC 2.5.1.48, 2.5.1.-). Catalysed by cystathionine gamma-synthase: metB (MGMSRv2__2792); O-succinylhomoserine sulfhydrylase: metZ (MGMSRv2__3560).
- Sulfite => Sulfate. Sulfite + Quinone + H2O <=> Sulfate + Hydroquinone (R11487, EC 1.8.5.6). Catalysed by sulfite dehydrogenase (quinone) subunit SoeB: dmsB (MGMSRv2__0155); sulfite dehydrogenase (quinone) subunit SoeC: dmsC (MGMSRv2__0156).
- Thiosulfate => Sulfite. Thiosulfate + Cyanide ion <=> Sulfite + Thiocyanate (R01931, EC 2.8.1.1). Catalysed by thiosulfate/3-mercaptopyruvate sulfurtransferase: sseA (MGMSRv2__1713).
- L-Homoserine => O-Succinyl-L-homoserine. Succinyl-CoA + L-Homoserine <=> CoA + O-Succinyl-L-homoserine (R01777, EC 2.3.1.46). Catalysed by homoserine O-acetyltransferase/O-succinyltransferase: metX (MGMSRv2__4167).
- Trithionate + HO- + NAD+ + 2 H2O <=> 3 HSO3- + NADH + H+ (R00295, EC 1.8.1.22). Catalysed by dissimilatory sulfite reductase alpha subunit: dsrA; dissimilatory sulfite reductase beta subunit: dsrB.

Other genes on the map
- fbpC (MGMSRv2__1263): sulfate/thiosulfate transport system ATP-binding protein [K02045; EC 7.3.2.3]
- cysU (MGMSRv2__1261): sulfate/thiosulfate transport system permease protein [K02046]
- cysW (MGMSRv2__1262): sulfate/thiosulfate transport system permease protein [K02047]
- ssuB (MGMSRv2__2795): sulfonate transport system ATP-binding protein [K15555; EC 7.6.2.14]
- cysP (MGMSRv2__1260): sulfate/thiosulfate transport system substrate-binding protein [K23163]

This pathway is Sulfur metabolism - Magnetospirillum gryphiswaldense MSR-1 v2.
KEGG pathway mgy00920
Class: Metabolism > Energy metabolism

Sulfur is an essential element for life and the metabolism of organic sulfur compounds plays an important role in the global sulfur cycle. Sulfur occurs in various oxidation states ranging from +6 in sulfate to -2 in sulfide (H2S). Sulfate reduction can occur in both an energy consuming assimilatory pathway and an energy producing dissimilatory pathway. The assimilatory pathway, which is found in a wide range of organisms, produces reduced sulfur compounds for the biosynthesis of S-containing amino acids and does not lead to direct excretion of sulfide. In the dissimilatory pathway, which is restricted to obligatory anaerobic bacterial and archaeal lineages, sulfate (or sulfur) is the terminal electron acceptor of the respiratory chain producing large quantities of inorganic sulfide. Both pathways start from the activation of sulfate by reaction with ATP to form adenylyl sulfate (APS). In the assimilatory pathway APS is converted to 3'-phosphoadenylyl sulfate (PAPS) and then reduced to sulfite, and sulfite is further reduced to sulfide by the assimilatory sulfite reductase. In the dissimilatory pathway APS is directly reduced to sulfite, and sulfite is further reduced to sulfide by the dissimilatory sulfite reductase. The capacity for oxidation of sulfur is quite widespread among bacteria and archaea, comprising phototrophs and chemolithoautotrophs. The SOX (sulfur-oxidation) system is a well-known sulfur oxidation pathway and is found in both photosynthetic and non-photosynthetic sulfur-oxidizing bacteria. Green sulfur bacteria and purple sulfur bacteria carry out anoxygenic photosynthesis with reduced sulfur compounds such as sulfide and elemental sulfur, as well as thiosulfate (in some species with the SOX system), as the electron donor for photoautotrophic growth. In some chemolithoautotrophic sulfur oxidizers (such as Thiobacillus denitrificans), it has been suggested that dissimilatory sulfur reduction enzymes operate in the reverse direction, forming a sulfur oxidation pathway from sulfite to APS and then to sulfate.

Modules complete in this genome
- Cysteine biosynthesis, serine => cysteine (M00021)
- Sulfur oxidation, SOX system, thiosulfate => sulfate (M00595)
- Sulfide oxidation, sulfide => sulfur (M00985)
